Vitamins and Cofactor Biosynthesis in an organism or community that the file does not name
Subsystem of iCR744 (opencobra/m_model_collection), a genome-scale metabolic model of an organism or community that the file does not name. It holds 6 reactions and 4 genes.
The model file names no subsystems; reactions are grouped by the subsystem or pathway that their identifiers have in BiGG, VMH, KEGG or MetaCyc, so a group may be only a fragment of its pathway.

1. adenosylcobinamide-phosphate synthase, EC 6.3.1.10
   1ap2olp + atp + adcobhex => pi + adcobap + adp + h  (cytoplasm)
   Genes: Rfer_2616

2. Cob(II)yrinate a,c-diamide synthase (glutamine-hydrolysing)
   2 cobrnt + 2 h2o + 4 atp + 4 gln-L => 2 ppi + 4 glu-L + 2 co2dam + 2 h + 4 adp  (cytoplasm)
   Genes: Rfer_2624

3. hydroxymethylpyrimidine kinase (CTP)
   ctp + 4ahmmp => cdp + h + 4ampm  (cytoplasm)
   Genes: Rfer_2470

4. hydroxymethylpyrimidine kinase (UTP)
   utp + 4ahmmp => udp + h + 4ampm  (cytoplasm)
   Genes: Rfer_2470

5. hydroxymethylpyrimidine kinase (GTP)
   gtp + 4ahmmp => h + 4ampm + gdp  (cytoplasm)
   Genes: Rfer_2470

6. sirohydrochlorin cobaltochelatase, EC 4.99.1.3
   0.5 nad + shcl + cobalt2 => 2.5 h + 0.5 nadh + copre2  (cytoplasm)
   Genes: Rfer_2113